Pantothenate and coa biosynthesis in Saccharomyces cerevisiae S288C
Subsystem of Model Exported from COBRA Toolbox (hongzhonglu/yeast_GEM_multi_omics_analysis), a genome-scale metabolic model of Saccharomyces cerevisiae S288C. It holds 9 reactions and 10 genes.

- 2-dehydropantoate + H+ + NADPH -> (R)-pantoate + NADP(+) in the cytoplasm. 2-dehydropantoate 2-reductase, encoded by PAN5.
- (R)-pantoate + ATP + beta-alanine -> (R)-pantothenate + AMP + diphosphate + H+ in the cytoplasm. pantothenate synthase, encoded by PAN6.
- (R)-pantothenate + ATP -> (R)-4'-phosphopantothenic acid + ADP + H+ in the cytoplasm. pantothenate kinase, encoded by CAB1.
- (R)-4'-phosphopantothenic acid + CTP + L-cysteine -> CMP + diphosphate + H+ + N-[(R)-4-phosphonopantothenoyl]-L-cysteine in the cytoplasm. phosphopantothenate-cysteine ligase, encoded by CAB2.
- H+ + N-[(R)-4-phosphonopantothenoyl]-L-cysteine -> CO2 + pantetheine 4'-phosphate in the cytoplasm. phosphopantothenoylcysteine decarboxylase, encoded by CAB3 and SIS2 and VHS3.
- ATP + H+ + pantetheine 4'-phosphate -> 3'-dephospho-CoA + diphosphate in the cytoplasm. pantetheine-phosphate adenylyltransferase, encoded by CAB4.
- 3'-dephospho-CoA + ATP -> ADP + CoA + H+ in the cytoplasm. dephospho-CoA kinase, encoded by CAB5.
- 3-methyl-2-oxobutanoate + 5,10-methylenetetrahydrofolate + H2O -> 2-dehydropantoate + THF in the cytoplasm. 3-methyl-2-oxobutanoate hydroxymethyltransferase, encoded by ECM31.
- ATP + H+ + pantetheine 4'-phosphate -> 3'-dephospho-CoA + diphosphate in the cytoplasm. panthetheine-phosphate adenylyltransferase, no gene assigned.